657318.4 (emmamglass/Bacterial_Pathogens_GENRE_Database): Fructose and mannose metabolism
Organism: Agathobacter rectalis DSM 17629
11 reactions and 17 genes.
The model file names no subsystems; reactions are grouped by the subsystem or pathway that their identifiers have in BiGG, VMH, KEGG or MetaCyc, so a group may be only a fragment of its pathway.
The model names genes by KEGG entries, such as bbag:E1O_12680. These are probably homologs, not this organism's own genes.

- D-Mannose1-phosphate <=> D-mannose-6-phosphate in the cytosol. D-Mannose 6-phosphate 1,6-phosphomutase (EC 5.4.2.8), encoded by bbag:E1O_12680.
- Sorbitol + NAD <=> NADH + H+ + D-Fructose in the cytosol. D-Glucitol:NAD+ 2-oxidoreductase (EC 1.1.1.124, 1.1.1.138, 1.1.1.14), encoded by ert:EUR_10430.
- D-Fructose + Protein N-pros-phosphohistidine <=> D-fructose-1-phosphate + Protein histidine in the cytosol. Protein-N(pai)-phosphohistidine:sugar N(pai)-phosphotransferase (EC 2.7.1.69), encoded by ehr:EHR_04595 or ert:EUR_28570.
- D-fructose-1-phosphate <=> D-Glyceraldehyde + Glycerone-phosphate in the cytosol. D-Fructose 1-phosphate D-glyceraldehyde-3-phosphate-lyase (EC 4.1.2.13), encoded by htl:HPTL_0834 or ert:EUR_03210.
- ATP + D-fructose-1-phosphate <=> ADP + H+ + D-fructose-1,6-bisphosphate in the cytosol. Fructose-1-Phosphate Kinase (EC 2.7.1.56), encoded by ert:EUR_28560.
- D-Mannitol + Protein N-pros-phosphohistidine <=> 1-O-phosphonato-D-mannitol + Protein histidine in the cytosol. Protein-N(pai)-phosphohistidine:sugar N(pai)-phosphotransferase (EC 2.7.1.69), encoded by dat:HRM2_08670.
- ATP + D-Fructose <=> ADP + H+ + 6-O-phosphonato-beta-D-fructofuranose in the cytosol. ATP:D-fructose 6-phosphotransferase (EC 2.7.1.1, 2.7.1.4), encoded by ert:EUR_10400 or ert:EUR_31600.
- 6-O-phosphonato-beta-D-fructofuranose + PPi <=> Phosphate + H+ + 1,6-di-O-phosphonato-beta-D-fructofuranose in the cytosol. Diphosphate:Beta-D-Fructose-6-Phosphate 1-Phosphotransferase (EC 2.7.1.90), encoded by ert:EUR_28010 or ert:EUR_32140.
- GTP + D-Mannose1-phosphate => GDP-mannose + PPi in the cytosol. Mannose-1-Phosphate Guanylyltransferase (EC 2.7.7.13), encoded by ful:C4N20_04100.
- D-Allose 6-phosphate <=> Allulose 6-phosphate in the cytosol. D-Allose-6-Phosphate Aldose-Ketose-Isomerase (EC 5.3.1.-), encoded by pcay:FRD00_24375 or ere:EUBREC_1432 or acac:EYQ97_15130.
- L-Fucose <=> L-Fuculose in the cytosol. L-Fucose Aldose-Ketose-Isomerase (EC 5.3.1.25, 5.3.1.3), encoded by capr:EQM14_13655.